Lysine degradation in an organism or community that the file does not name
Subsystem of PR_BR_Cellulose (itsamit/BovineGut), a genome-scale metabolic model of an organism or community that the file does not name. It holds 4 reactions and 2 genes.
The model file names no subsystems; reactions are grouped by the subsystem or pathway that their identifiers have in BiGG, VMH, KEGG or MetaCyc, so a group may be only a fragment of its pathway.

1. 6-Amino-2-oxohexanoate cyclation (rxn02916_c0br)
   2-Oxo-6-aminocaproate -> delta1-Piperideine-2-carboxylate + H2O + H+  (c0br)
   Genes: unknown gene

2. N2 D 1 carboxylethyl L lysine NADP plus oxidoreductase L lysine forming (rxn00314_c0br), EC 1.5.1.16
   Lysopine + H2O + NADP <-> NADPH + Pyruvate + L-Lysine + H+  (c0br)
   Genes: fig|6666666.1104739.peg.21

3. 6-Amino-2-oxohexanoate cyclation (rxn02916_c0pr)
   2-Oxo-6-aminocaproate -> delta1-Piperideine-2-carboxylate + H2O + H+  (c0pr)
   Genes: unknown gene

4. N2 D 1 carboxylethyl L lysine NADP plus oxidoreductase L lysine forming (rxn00314_c0pr), EC 1.5.1.16
   Lysopine + H2O + NADP <-> NADPH + Pyruvate + L-Lysine + H+  (c0pr)
   Genes: fig|6666666.670881.peg.2309

Genes: fig|6666666.1104739.peg.21, fig|6666666.670881.peg.2309